Tyrosine metabolism in Yersinia enterocolitica subsp enterocolitica WA 314
Subsystem of AGORA2 Yersinia enterocolitica subsp enterocolitica WA 314, a genome-scale metabolic model of Yersinia enterocolitica subsp enterocolitica WA 314, version 2.01. It holds 11 reactions and 29 genes.

reaction | equation | compartment | EC | gene rule | PMID
34DHOXPEGOX: 3, 4-Dihydroxyphenylethyleneglycol:NAD+ Oxidoreductase | 3,4-Dihydroxymandelaldehyde + H+ + NADH <=> 3,4-Dihydroxyphenylethyleneglycol + NAD+ | cytosol | 1.1.1.1 | YWA314_RS05735 or YWA314_RS14065 or WP_005174663.1 | -
L_AROND: Arogenate dehydrogenase (NAD+) | L-Arogenate + NAD+ <=> CO2 + NADH + L-tyrosine | cytosol | 1.3.1.43 | 1194086.3.320_10_23.peg | -
2IMZS: 2-iminoacetate synthase | S-Adenosyl-L-methionine + NADPH + L-tyrosine <=> 5-Deoxyadenosine + H+ + Iminoglycine + L-methionine + NADP+ + p-Cresol | cytosol | - | 1194086.3.3898.peg | -
TYRTA: Tyrosine Transaminase | 2-Oxoglutarate + L-tyrosine <=> 3-(4-hydroxyphenyl)pyruvate + L-glutamate | cytosol | 2.6.1.1, 2.6.1.5, 2.6.1.57, 2.6.1.9 | 1194086.3.1142_21.peg or 1194086.3.1950_21.peg or 1194086.3.2247_21.peg or 1194086.3.2631_21.peg or 1194086.3.269_20.peg or 1194086.3.3201_16.peg or 1194086.3.3560_21.peg or 1194086.3.3862_21.peg or 1194086.3.834_20.peg or 1194086.3.940_21.peg | -
34HPPORdc: 4-Hydroxyphenylpyruvate:oxygen oxidoreductase (decarboxylating) | 2 3-(4-hydroxyphenyl)pyruvate + O2 => 2 4-hydroxyphenylacetate + 2 CO2 | cytosol | - | WP_005171116.1 | -
MPTI: 3-Maleylpyruvate cis-trans-isomerase | Maleylpyruvate <=> 3-Fumarylpyruvate | cytosol | - | WP_005167642.1 or WP_004391442.1 | -
PPND: prephenate dehydrogenase | NAD+ + Prephenate => 3-(4-hydroxyphenyl)pyruvate + CO2 + NADH | cytosol | 1.3.1.12 | 1194086.3.320_10_23.peg | -
PPND2: PrephenateNADP+ oxidoreductase(decarboxylating) | NADP+ + Prephenate => 3-(4-hydroxyphenyl)pyruvate + CO2 + NADPH | cytosol | 1.3.1.13 | YWA314_RS18685 or WP_005167706.1 | -
PTPT: ATP:[protein]-L-tyrosine O-phosphotransferase (receptor-type) | ATP + H+ + Protein tyrosine <=> Protein Tyrosine Phosphate + ADP | cytosol | - | WP_005175626.1 or WP_005175216.1 or WP_071530594.1 or WP_005174869.1 or WP_005173804.1 or WP_005173868.1 | -
RE2124C: Catechol O-Methyltransferase | S-Adenosyl-L-methionine + Tyramine => N-methyltyraminium + S-Adenosyl-L-homocysteine + H+ | cytosol | 2.1.1.6 | YWA314_RS16015 | -
r0559: Aldehyde Oxidase Tyrosine Metabolism | 2,5-dihydroxybenzoate + Hydrogen peroxide + H+ <=> Gentisate aldehyde + H2O + O2 | cytosol | 1.2.3.1 | WP_005174210.1 or WP_005175580.1 | -

Genes: 1194086.3.3898.peg, YWA314_RS05735, YWA314_RS14065, WP_005174663.1, WP_005171116.1, 1194086.3.320_10_23.peg, WP_005167642.1, WP_004391442.1, YWA314_RS18685, WP_005167706.1, WP_005175626.1, WP_005175216.1, WP_071530594.1, WP_005174869.1, WP_005173804.1, WP_005173868.1, YWA314_RS16015, 1194086.3.1142_21.peg, 1194086.3.1950_21.peg, 1194086.3.2247_21.peg, 1194086.3.2631_21.peg, 1194086.3.269_20.peg, 1194086.3.3201_16.peg, 1194086.3.3560_21.peg, 1194086.3.3862_21.peg, 1194086.3.834_20.peg, 1194086.3.940_21.peg, WP_005174210.1, WP_005175580.1